One subsystem of 2702.338 (emmamglass/Gardnerella_Pangenome), a genome-scale metabolic model of Gardnerella vaginalis: 4 reactions and 7 genes.
The model file names no subsystems; reactions are grouped by the subsystem or pathway that their identifiers have in BiGG, VMH, KEGG or MetaCyc, so a group may be only a fragment of its pathway.
Identifiers like ppy:PPE_03297 are KEGG genes, often of other species, which seem to stand in for this genome's matching genes.

1. Acetyl-L,L-diaminopimelate aminotransferase, EC 2.6.1.-
   2-Oxoglutarate + N-acetyl-LL-2,6-diaminopimelate <=> L-2-Acetamido-6-oxopimelate + L-Glutamate  (cytosol)
   Genes: ppy:PPE_03297

2. N-Succinyl-LL-2,6-diaminoheptanedioate amidohydrolase, EC 3.5.1.18
   N-Succinyl-L-2,6-diaminopimelate + H2O <=> Succinate + LL-2,6-Diaminopimelate  (cytosol)
   Genes: sgo:SGO_0459

3. Udp-N-Acetylmuramoyl-L-Alanyl-D-Glutamate:(L)-Meso-2,6-Diaminoheptanedioate Gamma-Ligase (Adp-Forming), EC 6.3.2.13
   meso-2,6-Diaminopimelate + ATP + UDP-N-acetylmuramoyl-L-alanyl-D-glutamate => UDP-N-acetylmuramoyl-L-alanyl-D-gamma-glutamyl-meso-2-6-diaminopimelate + ADP + Phosphate + H+  (cytosol)
   Genes: stri:C7M71_006120 or mfi:DSM1535_2423 or blo:BL1356

4. UDP-N-acetylmuramoyl-L-alanyl-D-glutamyl-meso-2,6-diaminopimeloyl-D-alanyl-D-alanine synthetase, EC 6.3.2.10, 6.3.2.15
   Ala-Ala + UDP-N-acetylmuramoyl-L-alanyl-D-gamma-glutamyl-meso-2-6-diaminopimelate + ATP <=> ADP + Phosphate + H+ + UDP-N-acetylmuramoyl-L-alanyl-D-glutamyl-6-carboxy-L-lysyl-D-alanyl- D-alanine  (cytosol)
   Genes: slac:SKTS_14590 or gva:HMPREF0424_1105

Subsystem: Lysine biosynthesis